Metabolic pathways - Pomacea canaliculata (golden apple snail) (part 7 of 11)
KEGG pathway pcan01100
Organism: Pomacea canaliculata (golden apple snail) (Eukaryotes > Animals > other Protostomes > Mollusks)
Projected from a reference pathway through KEGG orthologs, so not all of it need apply to this organism.

## Further reactions
  Glycine <=> L-Threonine. L-Threonine <=> Glycine + Acetaldehyde (R00751, EC 4.1.2.48). Catalysed by threonine aldolase: 112556466.
  L-Threonine <=> L-2-Amino-3-oxobutanoic acid. L-Threonine + NAD+ <=> L-2-Amino-3-oxobutanoic acid + NADH + H+ (R01465, EC 1.1.1.103). Catalysed by threonine 3-dehydrogenase: 112574439.
  D-Aspartate <=> Oxaloacetate. D-Aspartate + H2O + Oxygen <=> Oxaloacetate + Ammonia + Hydrogen peroxide (R00359, EC 1.4.3.1). Catalysed by D-aspartate oxidase: 112577427.
  Acetate <=> Acetyl adenylate. ATP + Acetate <=> Diphosphate + Acetyl adenylate (R00316, EC 6.2.1.1). Catalysed by acetyl-CoA synthetase: 112573112.
  Acetyl adenylate <=> Acetyl-CoA. Acetyl adenylate + CoA <=> AMP + Acetyl-CoA (R00236, EC 6.2.1.1). Catalysed by acetyl-CoA synthetase: 112573112.
  Acetaldehyde <=> Acetate. Acetaldehyde + NAD+ + H2O <=> Acetate + NADH + H+ (R00710, EC 1.2.1.3). Catalysed by aldehyde dehydrogenase (NAD+): 112554276, 112566866; aldehyde dehydrogenase family 9 member A1: 112564937; aldehyde dehydrogenase family 7 member A1: 112553791.
  Pyruvate <=> (R)-Lactate. (R)-Lactate + 2 Ferricytochrome c <=> Pyruvate + 2 Ferrocytochrome c + 2 H+ (R00197, EC 1.1.2.4). Catalysed by D-lactate dehydrogenase (cytochrome): 112576858.
  Acetyl phosphate <=> Acetate. Acetyl phosphate + H2O <=> Acetate + Orthophosphate (R00317, EC 3.6.1.7). Catalysed by acylphosphatase: 112569951, 112569964.
  Pyruvate <=> Acetyl-CoA. Pyruvate + CoA + NAD+ <=> Acetyl-CoA + CO2 + NADH + H+ (R00209, EC 1.2.1.104). Catalysed by pyruvate dehydrogenase E1 component subunit alpha: 112565898, 112565899, 112565901; pyruvate dehydrogenase E1 component subunit beta: 112571545; dihydrolipoyl dehydrogenase: 112571605; pyruvate dehydrogenase E2 component (dihydrolipoyllysine-residue acetyltransferase): 112562108.
  Pyruvate <=> L-Cysteine. L-Cysteine + H2O <=> Hydrogen sulfide + Pyruvate + Ammonia (R00782, EC 4.4.1.1, 4.4.1.13). Catalysed by kynurenine---oxoglutarate transaminase / cysteine-S-conjugate beta-lyase / glutamine---phenylpyruvate transaminase: 112576260; cystathionine gamma-lyase: 112573962, 112573963, 112573975.
  L-Cystine <=> Thiocysteine. L-Cystine + H2O <=> Pyruvate + Ammonia + Thiocysteine (R02408, EC 4.4.1.1, 4.4.1.13). Catalysed by kynurenine---oxoglutarate transaminase / cysteine-S-conjugate beta-lyase / glutamine---phenylpyruvate transaminase: 112576260; cystathionine gamma-lyase: 112573962, 112573963, 112573975.
  L-Cysteate <=> 3-Sulfopyruvate. L-Cysteate + 2-Oxoglutarate <=> 3-Sulfopyruvate + L-Glutamate (R02433, EC 2.6.1.1). Catalysed by aspartate aminotransferase, cytoplasmic: 112564342; aspartate aminotransferase, mitochondrial: 112577058.
  Pyruvate <=> Mercaptopyruvate. Mercaptopyruvate + Thioredoxin <=> Hydrogen sulfide + Pyruvate + Thioredoxin disulfide (R03105, EC 2.8.1.2). Catalysed by thiosulfate/3-mercaptopyruvate sulfurtransferase: 112558549, 112562799, 112569904.
  D-Cysteine <=> Pyruvate. D-Cysteine + H2O <=> Hydrogen sulfide + Ammonia + Pyruvate (R01874, EC 4.4.1.15). Catalysed by D-cysteine desulfhydrase: 112555431, 112555433.
  3-Sulfinylpyruvate <=> 3-Sulfino-L-alanine. 3-Sulfino-L-alanine + 2-Oxoglutarate <=> 3-Sulfinylpyruvate + L-Glutamate (R02619, EC 2.6.1.1). Catalysed by aspartate aminotransferase, cytoplasmic: 112564342; aspartate aminotransferase, mitochondrial: 112577058.
  3-Sulfino-L-alanine <=> L-Cysteine. L-Cysteine + Oxygen <=> 3-Sulfino-L-alanine (R00893, EC 1.13.11.20). Catalysed by cysteine dioxygenase: 112557547.
  L-Cysteine + [Enzyme]-cysteine <=> [Enzyme]-S-sulfanylcysteine. [Enzyme]-cysteine + L-Cysteine <=> [Enzyme]-S-sulfanylcysteine + L-Alanine (R07460, EC 2.8.1.7). Catalysed by cysteine desulfurase: 112553466.
  3-Sulfino-L-alanine <=> Hypotaurine. 3-Sulfino-L-alanine <=> Hypotaurine + CO2 (R02466, EC 4.1.1.15, 4.1.1.29). Catalysed by glutamate decarboxylase: 112556020; sulfinoalanine decarboxylase / aspartate 1-decarboxylase: 112556462, 112558080.
  Taurine <=> L-Cysteate. L-Cysteate <=> Taurine + CO2 (R01682, EC 4.1.1.15, 4.1.1.29). Catalysed by glutamate decarboxylase: 112556020; sulfinoalanine decarboxylase / aspartate 1-decarboxylase: 112556462, 112558080.
  Hypotaurine <=> Taurine. Hypotaurine + NADPH + H+ + Oxygen <=> Taurine + NADP+ + H2O (R12959, EC 1.8.1.-). Catalysed by dimethylaniline monooxygenase (N-oxide forming) / hypotaurine monooxygenase: 112555131, 112555132, 112555134, 112555405, 112555641, 112563197, 112574740, 112574741, 112574742, 112575306.
  Mercaptopyruvate <=> L-Cysteine. L-Cysteine + 2-Oxoglutarate <=> Mercaptopyruvate + Glutamate (R00896, EC 2.6.1.1). Catalysed by aspartate aminotransferase, cytoplasmic: 112564342; aspartate aminotransferase, mitochondrial: 112577058.
  Phosphoenolpyruvate <=> Pyruvate. Nucleoside triphosphate + Pyruvate <=> NDP + Phosphoenolpyruvate (R02320, EC 2.7.1.40). Catalysed by pyruvate kinase: 112556581, 112558048, 112558051.
  2-Oxoglutarate <=> Succinyl-CoA. 2-Oxoglutarate + CoA + NAD+ <=> Succinyl-CoA + CO2 + NADH + H+ (R08549, EC 1.2.1.105). Catalysed by 2-oxoglutarate dehydrogenase E1 component: 112571881; dihydrolipoyl dehydrogenase: 112571605; 2-oxoglutarate dehydrogenase E2 component (dihydrolipoamide succinyltransferase): 112570026.
  D-Glutamate <=> D-Glutamine. D-Glutamine + H2O <=> D-Glutamate + Ammonia (R01579, EC 3.5.1.2). Catalysed by glutaminase: 112561625.
  trans,trans-Farnesyl diphosphate <=> Squalene. 2 trans,trans-Farnesyl diphosphate + NADPH + H+ <=> Squalene + 2 Diphosphate + NADP+ (R06223, EC 2.5.1.21). Catalysed by farnesyl-diphosphate farnesyltransferase: 112562354.
  Lanosterol <=> 4,4-Dimethyl-5alpha-cholesta-8,14,24-trien-3beta-ol. Lanosterol + 6 Reduced ferredoxin + 6 H+ + 3 Oxygen <=> 4,4-Dimethyl-5alpha-cholesta-8,14,24-trien-3beta-ol + Formate + 6 Oxidized ferredoxin + 4 H2O (R12323, EC 1.14.15.36). Catalysed by sterol 14alpha-demethylase: 112564918.
  Zymosterol <=> 5alpha-Cholesta-7,24-dien-3beta-ol (R04804, EC 5.3.3.5). Catalysed by cholestenol Delta-isomerase: 112571534.
  Desmosterol <=> Cholesterol. Cholesterol + NADP+ <=> Desmosterol + H+ + NADPH (R01457, EC 1.3.1.72). Catalysed by Delta24-sterol reductase: 112574560.
  7-Dehydrodesmosterol <=> 7-Dehydrocholesterol. 7-Dehydrodesmosterol + NADPH + H+ <=> 7-Dehydrocholesterol + NADP+ (R07507, EC 1.3.1.72). Catalysed by Delta24-sterol reductase: 112574560.
  Lathosterol <=> 5alpha-Cholesta-7,24-dien-3beta-ol. Lathosterol + NADP+ <=> 5alpha-Cholesta-7,24-dien-3beta-ol + NADPH + H+ (R05703, EC 1.3.1.72). Catalysed by Delta24-sterol reductase: 112574560.
  2-Methylpropanoyl-CoA <=> 2-Methylprop-2-enoyl-CoA. 2-Methylpropanoyl-CoA + Acceptor <=> 2-Methylprop-2-enoyl-CoA + Reduced acceptor (R02661, EC 1.3.8.1, 1.3.8.5, 1.3.8.7, 1.3.99.-). Catalysed by butyryl-CoA dehydrogenase: 112561493; acyl-CoA dehydrogenase: 112576334; short-chain 2-methylacyl-CoA dehydrogenase: 112563554; isobutyryl-CoA dehydrogenase: 112566601.
  2-Methylprop-2-enoyl-CoA <=> (S)-3-Hydroxyisobutyryl-CoA. 2-Methylprop-2-enoyl-CoA + H2O <=> (S)-3-Hydroxyisobutyryl-CoA (R04224, EC 4.2.1.17). Catalysed by enoyl-CoA hydratase: 112570641; enoyl-CoA hydratase / 3-hydroxyacyl-CoA dehydrogenase / 3,2-trans-enoyl-CoA isomerase: 112564830; enoyl-CoA hydratase / long-chain 3-hydroxyacyl-CoA dehydrogenase: 112574360.
  (S)-3-Hydroxyisobutyryl-CoA <=> (S)-3-Hydroxyisobutyrate. (S)-3-Hydroxyisobutyryl-CoA + H2O <=> CoA + (S)-3-Hydroxyisobutyrate (R05064, EC 3.1.2.4). Catalysed by 3-hydroxyisobutyryl-CoA hydrolase: 112557052.
  (S)-3-Hydroxyisobutyrate <=> (S)-Methylmalonate semialdehyde. (S)-3-Hydroxyisobutyrate + NAD+ <=> (S)-Methylmalonate semialdehyde + NADH + H+ (R05066, EC 1.1.1.31). Catalysed by 3-hydroxyisobutyrate dehydrogenase: 112558336.
  (S)-Methylmalonate semialdehyde <=> Propanoyl-CoA. (S)-Methylmalonate semialdehyde + CoA + NAD+ <=> Propanoyl-CoA + CO2 + NADH + H+ (R00935, EC 1.2.1.27). Catalysed by malonate-semialdehyde dehydrogenase (acetylating) / methylmalonate-semialdehyde dehydrogenase: 112569739.
  (S)-Methylmalonate semialdehyde <=> Methylmalonate. (S)-Methylmalonate semialdehyde + NAD+ + H2O <=> Methylmalonate + NADH + H+ (R03869, EC 1.2.1.3). Catalysed by aldehyde dehydrogenase (NAD+): 112554276, 112566866; aldehyde dehydrogenase family 9 member A1: 112564937; aldehyde dehydrogenase family 7 member A1: 112553791.
  (S)-Methylmalonate semialdehyde <=> L-3-Aminoisobutanoate. L-3-Aminoisobutanoate + 2-Oxoglutarate <=> (S)-Methylmalonate semialdehyde + L-Glutamate (R04188, EC 2.6.1.22). Catalysed by 4-aminobutyrate aminotransferase / (S)-3-amino-2-methylpropionate transaminase: 112553977.
  2-Methylpropanoyl-CoA <=> [Dihydrolipoyllysine-residue (2-methylpropanoyl)transferase] S-(2-methylpropanoyl)dihydrolipoyllysine. 2-Methylpropanoyl-CoA + Enzyme N6-(dihydrolipoyl)lysine <=> CoA + [Dihydrolipoyllysine-residue (2-methylpropanoyl)transferase] S-(2-methylpropanoyl)dihydrolipoyllysine (R02662, EC 2.3.1.168). Catalysed by 2-oxoisovalerate dehydrogenase E2 component (dihydrolipoyl transacylase): 112574494.
  (9Z,12Z,15Z)-Octadecatrienoic acid <=> Phosphatidylcholine. Phosphatidylcholine + H2O <=> 1-Acyl-sn-glycero-3-phosphocholine + (9Z,12Z,15Z)-Octadecatrienoic acid (R07859, EC 3.1.1.4). Catalysed by secretory phospholipase A2: 112553300, 112553362, 112553393, 112562956, 112567135, 112573387; phospholipase B1, membrane-associated: 112570678; cytosolic phospholipase A2: 112555279, 112575287, 112575457; HRAS-like suppressor 3: 112557521, 112562227, 112562229, 112574994, 112575129, 112575198, 112575310, 112575311, 112575619, 112576001, 112576212, 112576320.
  Phosphatidylcholine <=> Phosphatidate. Phosphatidylcholine + H2O <=> Phosphatidate + Choline (R01310, EC 3.1.4.4). Catalysed by phospholipase D1/2: 112566038; phospholipase D3/4: 112570494.
  Phosphatidylcholine <=> Phosphatidylserine. Phosphatidylcholine + L-Serine <=> Phosphatidylserine + Choline (R07377). Catalysed by phosphatidylserine synthase 1: 112562453.
  (9Z,12Z,15Z)-Octadecatrienoic acid <=> Phosphatidylcholine. Phosphatidylcholine + H2O <=> 2-Acyl-sn-glycero-3-phosphocholine + (9Z,12Z,15Z)-Octadecatrienoic acid (R07860, EC 3.1.1.32). Catalysed by HRAS-like suppressor 3: 112557521, 112562227, 112562229, 112574994, 112575129, 112575198, 112575310, 112575311, 112575619, 112576001, 112576212, 112576320.
  Phenylpyruvate <=> 2-Hydroxyphenylacetate. Phenylpyruvate + Oxygen <=> 2-Hydroxyphenylacetate + CO2 (R01372, EC 1.13.11.27). Catalysed by 4-hydroxyphenylpyruvate dioxygenase: 112563140.
  Phenylpyruvate <=> 2-Hydroxy-3-phenylpropenoate (R01378, EC 5.3.2.1). Catalysed by phenylpyruvate tautomerase: 112559495, 112561180, 112568008.
  2-Phenylacetamide <=> Phenylacetic acid. 2-Phenylacetamide + H2O <=> Phenylacetic acid + Ammonia (R02540, EC 3.5.1.4). Catalysed by amidase: 112570830, 112570831.
  3-Fumarylpyruvate <=> Fumarate + Pyruvate. 3-Fumarylpyruvate + H2O <=> Fumarate + Pyruvate (R01085, EC 3.7.1.5). Catalysed by acylpyruvate hydrolase: 112564088.
  L-Phenylalanine <=> Phenethylamine. L-Phenylalanine <=> Phenethylamine + CO2 (R00699, EC 4.1.1.28). Catalysed by aromatic-L-amino-acid/L-tryptophan decarboxylase: 112576021.
  L-Phenylalanine <=> L-Tyrosine. Tetrahydrobiopterin + L-Phenylalanine + Oxygen <=> Dihydrobiopterin + L-Tyrosine + H2O (R01795, EC 1.14.16.1). Catalysed by phenylalanine-4-hydroxylase: 112565793.
  L-Tyrosine + 3,4-Dihydroxy-L-phenylalanine <=> Dopaquinone. 3,4-Dihydroxy-L-phenylalanine + L-Tyrosine + Oxygen <=> Dopaquinone + 3,4-Dihydroxy-L-phenylalanine + H2O (R02078, EC 1.14.18.1). Catalysed by tyrosinase: 112576568.
  3-(4-Hydroxyphenyl)pyruvate <=> 2-Hydroxy-3-(4-hydroxyphenyl)propenoate (R03342, EC 5.3.2.1). Catalysed by phenylpyruvate tautomerase: 112559495, 112561180, 112568008.
  Mandelonitrile <=> Prunasin. Prunasin + H2O <=> Mandelonitrile + D-Glucose (R02558, EC 3.2.1.21). Catalysed by beta-glucosidase: 112565513, 112565724, 112565727, 112565728, 112565729, 112566136, 112566137.
  Prunasin <=> Amygdalin. Prunasin + D-Glucose <=> Amygdalin + H2O (R02985, EC 3.2.1.21). Catalysed by beta-glucosidase: 112565513, 112565724, 112565727, 112565728, 112565729, 112566136, 112566137.
  Caffeate <=> Caffeoyl-CoA. ATP + Caffeate + CoA <=> AMP + Diphosphate + Caffeoyl-CoA (R01943, EC 6.2.1.12). Catalysed by 4-coumarate--CoA ligase: 112562303, 112564456, 112569953.
  Quercetin <=> Isoquercitrin. Isoquercitrin + H2O <=> Quercetin + beta-D-Glucose (R13065, EC 3.2.1.21). Catalysed by beta-glucosidase: 112565513, 112565724, 112565727, 112565728, 112565729, 112566136, 112566137.
  Ferulate <=> Feruloyl-CoA. ATP + Ferulate + CoA <=> AMP + Diphosphate + Feruloyl-CoA (R02194, EC 6.2.1.12). Catalysed by 4-coumarate--CoA ligase: 112562303, 112564456, 112569953.
  Sinapate <=> Sinapoyl-CoA. ATP + Sinapate + CoA <=> AMP + Diphosphate + Sinapoyl-CoA (R02221, EC 6.2.1.12). Catalysed by 4-coumarate--CoA ligase: 112562303, 112564456, 112569953.
  5-Hydroxyferulic acid <=> 5-Hydroxyferuloyl-CoA. 5-Hydroxyferulic acid + CoA + ATP <=> 5-Hydroxyferuloyl-CoA + AMP + Diphosphate (R06583, EC 6.2.1.12). Catalysed by 4-coumarate--CoA ligase: 112562303, 112564456, 112569953.
  4-Coumaryl alcohol <=> p-Hydroxyphenyl lignin (R04007, EC 1.11.1.7). Catalysed by peroxiredoxin 6: 112576081.
  Coniferyl alcohol <=> Guaiacyl lignin (R02596, EC 1.11.1.7). Catalysed by peroxiredoxin 6: 112576081.
  Sinapyl alcohol <=> Syringyl lignin (R03919, EC 1.11.1.7). Catalysed by peroxiredoxin 6: 112576081.
  cis-Aconitate <=> Itaconate. cis-Aconitate <=> Itaconate + CO2 (R02243, EC 4.1.1.6). Catalysed by aconitate decarboxylase: 112574424.
  2,3-Bisphospho-D-glycerate <=> 2-Phospho-D-glycerate. 2,3-Bisphospho-D-glycerate + H2O <=> 2-Phospho-D-glycerate + Orthophosphate (R09532, EC 3.1.3.80). Catalysed by multiple inositol-polyphosphate phosphatase / 2,3-bisphosphoglycerate 3-phosphatase: 112557841.
  D-Ribulose 5-phosphate <=> D-Ribulose. ATP + D-Ribulose <=> ADP + D-Ribulose 5-phosphate (R01526, EC 2.7.1.47). Catalysed by D-ribulokinase: 112573462.
  GMP <=> GDP. GDP + H2O <=> GMP + Orthophosphate (R00328, EC 3.6.1.5, 3.6.1.6). Catalysed by apyrase: 112565406; ectonucleoside triphosphate diphosphohydrolase 5/6: 112570778; soluble calcium-activated nucleotidase 1: 112556813; ectonucleoside triphosphate diphosphohydrolase 4: 112565036.
  GDP <=> GTP. GTP + H2O <=> GDP + Orthophosphate (R00335, EC 3.6.1.5). Catalysed by apyrase: 112565406.
  Guanosine 3',5'-bis(diphosphate) <=> GDP. Guanosine 3',5'-bis(diphosphate) + H2O <=> GDP + Diphosphate (R00336, EC 3.1.7.2). Catalysed by guanosine-3',5'-bis(diphosphate) 3'-pyrophosphohydrolase: 112556788.
  GDP <=> GTP. GTP + Pyruvate <=> GDP + Phosphoenolpyruvate (R00430, EC 2.7.1.40). Catalysed by pyruvate kinase: 112556581, 112558048, 112558051.
  GTP <=> 3',5'-Cyclic GMP. GTP <=> 3',5'-Cyclic GMP + Diphosphate (R00434, EC 4.6.1.1, 4.6.1.2). Catalysed by guanylate cyclase, other: 112559755, 112560182, 112561383, 112564287, 112564293, 112566860; adenylate cyclase 1: 112564559; adenylate cyclase 2: 112577004; adenylate cyclase 5: 112563595; adenylate cyclase 9: 112558934; guanylate cyclase soluble subunit alpha: 112560072; guanylate cyclase soluble subunit beta: 112560236, 112572085, 112572798, 112572998; guanylate cyclase 2F: 112555351; atrial natriuretic peptide receptor 1: 112571473; atrial natriuretic peptide receptor 2: 112560561.
  3',5'-Cyclic GMP <=> GMP. 3',5'-Cyclic GMP + H2O <=> GMP (R01234, EC 3.1.4.17, 3.1.4.35). Catalysed by dual 3',5'-cyclic-AMP and -GMP phosphodiesterase 11: 112556361, 112563018; calcium/calmodulin-dependent 3',5'-cyclic nucleotide phosphodiesterase: 112572337; retinal rod rhodopsin-sensitive cGMP 3',5'-cyclic phosphodiesterase subunit delta: 112556432; high affinity cGMP-specific 3',5'-cyclic phosphodiesterase 9: 112558217, 112569065; cGMP-specific 3',5'-cyclic phosphodiesterase, invertebrate: 112563481; cGMP-dependent 3',5'-cyclic phosphodiesterase: 112560247; cAMP and cAMP-inhibited cGMP 3',5'-cyclic phosphodiesterase 10: 112573579; cGMP-inhibited 3',5'-cyclic phosphodiesterase A: 112566973.
  Guanine <=> GMP. GMP + Diphosphate <=> Guanine + 5-Phospho-alpha-D-ribose 1-diphosphate (R01229, EC 2.4.2.8). Catalysed by hypoxanthine phosphoribosyltransferase: 112563983.
  Xanthine <=> Xanthosine 5'-phosphate. Xanthosine 5'-phosphate + Diphosphate <=> Xanthine + 5-Phospho-alpha-D-ribose 1-diphosphate (R02142, EC 2.4.2.8). Catalysed by hypoxanthine phosphoribosyltransferase: 112563983.
  Xanthosine 5'-phosphate <=> Xanthosine. Xanthosine 5'-phosphate + H2O <=> Xanthosine + Orthophosphate (R02719, EC 3.1.3.5). Catalysed by 5'-nucleotidase: 112557428, 112563728, 112564399, 112576917, 112577067; 5'-nucleotidase: 112565820, 112565829, 112565830, 112566051.
  Xanthosine <=> Xanthine. Xanthosine + Orthophosphate <=> Xanthine + alpha-D-Ribose 1-phosphate (R02297, EC 2.4.2.1). Catalysed by purine-nucleoside phosphorylase: 112571359, 112577150.
  1,7-Dimethylxanthine <=> 1,7-Dimethyluric acid. 1,7-Dimethylxanthine + Oxygen + H2O <=> 1,7-Dimethyluric acid + Hydrogen peroxide (R07977, EC 1.17.3.2). Catalysed by xanthine dehydrogenase/oxidase: 112558481, 112558482, 112558485, 112558486, 112558487, 112558498, 112558796, 112558798, 112558805, 112558811, 112560136, 112560812, 112570128, 112570129, 112570981, 112571030.
  dGTP <=> dGMP. dGTP + H2O <=> dGMP + Diphosphate (R01855, EC 3.6.1.-). Catalysed by XTP/dITP diphosphohydrolase: 112574044.
  Deoxyguanosine <=> dGMP. dGMP + H2O <=> Deoxyguanosine + Orthophosphate (R01968, EC 3.1.3.5, 3.1.3.89). Catalysed by 5'-nucleotidase: 112557428, 112563728, 112564399, 112576917, 112577067; 5'-deoxynucleotidase: 112563090; 5'-nucleotidase: 112565820, 112565829, 112565830, 112566051.
  Deoxyguanosine <=> Guanine. Deoxyguanosine + Orthophosphate <=> Guanine + 2-Deoxy-D-ribose 1-phosphate (R01969, EC 2.4.2.1). Catalysed by purine-nucleoside phosphorylase: 112571359, 112577150.
  Dihydrofolate <=> Folate. Dihydrofolate + NAD+ <=> Folate + NADH + H+ (R02235, EC 1.5.1.3). Catalysed by dihydrofolate reductase: 112562307, 112570488.
  Folate <=> Tetrahydrofolate. Tetrahydrofolate + 2 NAD+ <=> Folate + 2 NADH + 2 H+ (R00937, EC 1.5.1.3). Catalysed by dihydrofolate reductase: 112562307, 112570488.
  Tetrahydrofolate <=> 10-Formyltetrahydrofolate. 10-Formyltetrahydrofolate + NADP+ + H2O <=> Tetrahydrofolate + CO2 + NADPH + H+ (R00941, EC 1.5.1.6). Catalysed by formyltetrahydrofolate dehydrogenase: 112572536.
  5,10-Methylenetetrahydrofolate <=> 5-Methyltetrahydrofolate. 5-Methyltetrahydrofolate + NADP+ <=> 5,10-Methylenetetrahydrofolate + NADPH + H+ (R01224, EC 1.5.1.53). Catalysed by methylenetetrahydrofolate reductase (NADPH): 112556142, 112556236.
  Tetrahydrofolate <=> Folinic acid. Folinic acid + L-Glutamate <=> Tetrahydrofolate + N-Formyl-L-glutamate (R03189, EC 2.1.2.5). Catalysed by glutamate formiminotransferase / formiminotetrahydrofolate cyclodeaminase: 112565050.
  Folinic acid <=> 5,10-Methenyltetrahydrofolate. ATP + Folinic acid + H+ <=> ADP + Orthophosphate + 5,10-Methenyltetrahydrofolate (R02301, EC 6.3.3.2). Catalysed by 5-formyltetrahydrofolate cyclo-ligase: 112554613.
  5,10-Methenyltetrahydrofolate <=> 5-Formiminotetrahydrofolate. 5-Formiminotetrahydrofolate + H+ <=> 5,10-Methenyltetrahydrofolate + Ammonia (R02302, EC 4.3.1.4). Catalysed by glutamate formiminotransferase / formiminotetrahydrofolate cyclodeaminase: 112565050.
  Tetrahydrofolate <=> 10-Formyltetrahydrofolate. L-Methionyl-tRNA + 10-Formyltetrahydrofolate <=> Tetrahydrofolate + N-Formylmethionyl-tRNA (R03940, EC 2.1.2.9). Catalysed by methionyl-tRNA formyltransferase: 112556829.
  Tetrahydrofolate <=> 5,10-Methenyltetrahydrofolate. 5'-Phosphoribosylglycinamide + 5,10-Methenyltetrahydrofolate + H2O <=> 5'-Phosphoribosyl-N-formylglycinamide + Tetrahydrofolate (R04326, EC 2.1.2.2). Catalysed by phosphoribosylamine--glycine ligase / phosphoribosylglycinamide formyltransferase / phosphoribosylformylglycinamidine cyclo-ligase: 112557529.
  Folate <=> Tetrahydrofolate. Tetrahydrofolate + 2 NADP+ <=> Folate + 2 NADPH + 2 H+ (R00940, EC 1.5.1.3). Catalysed by dihydrofolate reductase: 112562307, 112570488.
  Dihydrofolate <=> Folate. Dihydrofolate + NADP+ <=> Folate + NADPH + H+ (R02236, EC 1.5.1.3). Catalysed by dihydrofolate reductase: 112562307, 112570488.
  Methanethiol <=> Hydrogen sulfide. Methanethiol + Oxygen + H2O <=> Hydrogen sulfide + Formaldehyde + Hydrogen peroxide (R01851, EC 1.8.3.4). Catalysed by methanethiol oxidase: 112554802, 112562490.
  Thiosulfate <=> Sulfite. Thiosulfate + Cyanide ion <=> Sulfite + Thiocyanate (R01931, EC 2.8.1.1). Catalysed by thiosulfate/3-mercaptopyruvate sulfurtransferase: 112558549, 112562799, 112569904.
  ADP <=> AMP. ADP + H2O <=> AMP + Orthophosphate (R00122, EC 3.6.1.5). Catalysed by apyrase: 112565406.
  AMP <=> Adenosine. ATP + Adenosine <=> ADP + AMP (R00185, EC 2.7.1.20). Catalysed by adenosine kinase: 112553664, 112557648.
  Adenosine <=> Adenine. Adenosine + Orthophosphate <=> Adenine + alpha-D-Ribose 1-phosphate (R01561, EC 2.4.2.1). Catalysed by purine-nucleoside phosphorylase: 112571359, 112577150; purine-nucleoside/S-methyl-5'-thioadenosine phosphorylase / adenosine deaminase: 112554102.
  AMP <=> Adenine. AMP + Diphosphate <=> Adenine + 5-Phospho-alpha-D-ribose 1-diphosphate (R00190, EC 2.4.2.7). Catalysed by adenine phosphoribosyltransferase: 112577270.
  P1,P4-Bis(5'-adenosyl)tetraphosphate <=> ATP. P1,P4-Bis(5'-adenosyl)tetraphosphate + H2O <=> ATP + AMP (R00184, EC 3.6.1.17). Catalysed by bis(5'-nucleosidyl)-tetraphosphatase: 112553481.
  ATP <=> 3',5'-Cyclic AMP. ATP <=> 3',5'-Cyclic AMP + Diphosphate (R00089, EC 4.6.1.1). Catalysed by adenylate cyclase 1: 112564559; adenylate cyclase 2: 112577004; adenylate cyclase 5: 112563595; adenylate cyclase 9: 112558934.
  3',5'-Cyclic AMP <=> AMP. 3',5'-Cyclic AMP + H2O <=> AMP (R00191, EC 3.1.4.17, 3.1.4.53). Catalysed by cAMP-specific phosphodiesterase 4: 112573681; dual 3',5'-cyclic-AMP and -GMP phosphodiesterase 11: 112556361, 112563018; calcium/calmodulin-dependent 3',5'-cyclic nucleotide phosphodiesterase: 112572337; cGMP-dependent 3',5'-cyclic phosphodiesterase: 112560247; high affinity cAMP-specific 3',5'-cyclic phosphodiesterase 7: 112573480; high affinity cAMP-specific and IBMX-insensitive 3',5'-cyclic phosphodiesterase 8: 112553600; cAMP and cAMP-inhibited cGMP 3',5'-cyclic phosphodiesterase 10: 112573579; cGMP-inhibited 3',5'-cyclic phosphodiesterase A: 112566973.
  dATP <=> dADP. dATP + Pyruvate <=> dADP + Phosphoenolpyruvate (R01138, EC 2.7.1.40). Catalysed by pyruvate kinase: 112556581, 112558048, 112558051.
  dADP <=> dAMP. ATP + dAMP <=> ADP + dADP (R01547, EC 2.7.4.3). Catalysed by adenylate kinase: 112561050, 112570728, 112575194; adenylate kinase: 112563008; adenylate/nucleoside-diphosphate kinase: 112566953.
  dAMP <=> Deoxyadenosine. dAMP + H2O <=> Deoxyadenosine + Orthophosphate (R02088, EC 3.1.3.5, 3.1.3.89). Catalysed by 5'-nucleotidase: 112557428, 112563728, 112564399, 112576917, 112577067; 5'-deoxynucleotidase: 112563090; 5'-nucleotidase: 112565820, 112565829, 112565830, 112566051.
  Deoxyadenosine <=> Deoxyinosine. Deoxyadenosine + H2O <=> Deoxyinosine + Ammonia (R02556, EC 3.5.4.4). Catalysed by adenosine deaminase: 112561691; adenosine deaminase CECR1: 112560433, 112577425.
  Deoxyadenosine <=> Adenine. Deoxyadenosine + Orthophosphate <=> Adenine + 2-Deoxy-D-ribose 1-phosphate (R02557, EC 2.4.2.1). Catalysed by purine-nucleoside phosphorylase: 112571359, 112577150.
  Sulfite <=> Sulfate. Sulfite + Oxygen + H2O <=> Sulfate + Hydrogen peroxide (R00533, EC 1.8.3.1). Catalysed by sulfite oxidase: 112568487.
  Hydrogen sulfide <=> S-Sulfanylglutathione. Hydrogen sulfide + Glutathione + Quinone <=> S-Sulfanylglutathione + Hydroquinone (R11929, EC 1.8.5.8). Catalysed by eukaryotic sulfide quinone oxidoreductase: 112556938.
  S-Sulfanylglutathione <=> Sulfite. S-Sulfanylglutathione + Oxygen + H2O <=> Glutathione + Sulfite (R08678, EC 1.13.11.18). Catalysed by sulfur dioxygenase: 112569058.
  Cob(I)yrinate a,c diamide <=> Adenosyl cobyrinate a,c diamide. Cob(I)yrinate a,c diamide + ATP <=> Adenosyl cobyrinate a,c diamide + Triphosphate (R05220, EC 2.5.1.17). Catalysed by cob(I)alamin adenosyltransferase: 112563153.
  1-(5'-Phosphoribosyl)-5-amino-4-imidazolecarboxamide <=> 5-Amino-4-imidazolecarboxyamide. 1-(5'-Phosphoribosyl)-5-amino-4-imidazolecarboxamide + Diphosphate <=> 5-Amino-4-imidazolecarboxyamide + 5-Phospho-alpha-D-ribose 1-diphosphate (R04378, EC 2.4.2.7). Catalysed by adenine phosphoribosyltransferase: 112577270.
  Hypoxanthine <=> Deoxyinosine. Deoxyinosine + Orthophosphate <=> Hypoxanthine + 2-Deoxy-D-ribose 1-phosphate (R02748, EC 2.4.2.1). Catalysed by purine-nucleoside phosphorylase: 112571359, 112577150.
  IMP <=> Hypoxanthine. IMP + Diphosphate <=> Hypoxanthine + 5-Phospho-alpha-D-ribose 1-diphosphate (R01132, EC 2.4.2.8). Catalysed by hypoxanthine phosphoribosyltransferase: 112563983.
  IMP <=> GMP. IMP + Ammonia + NADP+ <=> GMP + NADPH + H+ (R01134, EC 1.7.1.7). Catalysed by GMP reductase: 112553467.
  Dimethylallyl diphosphate <=> tRNA containing 6-isopentenyladenosine. Dimethylallyl diphosphate + tRNA adenine <=> Diphosphate + tRNA containing 6-isopentenyladenosine (R01122, EC 2.5.1.75). Catalysed by tRNA dimethylallyltransferase: 112573122.
  3-Methyl-2-oxobutanoic acid <=> [Dihydrolipoyllysine-residue (2-methylpropanoyl)transferase] S-(2-methylpropanoyl)dihydrolipoyllysine. 3-Methyl-2-oxobutanoic acid + Enzyme N6-(lipoyl)lysine <=> [Dihydrolipoyllysine-residue (2-methylpropanoyl)transferase] S-(2-methylpropanoyl)dihydrolipoyllysine + CO2 (R01701, EC 1.2.4.4). Catalysed by 2-oxoisovalerate dehydrogenase E1 component subunit alpha: 112570590; 2-oxoisovalerate dehydrogenase E1 component subunit beta: 112565560.
  2-Oxobutanoate <=> 2-(alpha-Hydroxypropyl)thiamine diphosphate. 2-Oxobutanoate + Thiamin diphosphate <=> 2-(alpha-Hydroxypropyl)thiamine diphosphate + CO2 (R10996, EC 1.2.4.4). Catalysed by 2-oxoisovalerate dehydrogenase E1 component subunit alpha: 112570590; 2-oxoisovalerate dehydrogenase E1 component subunit beta: 112565560.
  2-(alpha-Hydroxypropyl)thiamine diphosphate <=> Enzyme N6-(S-propyldihydrolipoyl)lysine. 2-(alpha-Hydroxypropyl)thiamine diphosphate + Enzyme N6-(lipoyl)lysine <=> Enzyme N6-(S-propyldihydrolipoyl)lysine + Thiamin diphosphate (R10997, EC 1.2.4.4). Catalysed by 2-oxoisovalerate dehydrogenase E1 component subunit alpha: 112570590; 2-oxoisovalerate dehydrogenase E1 component subunit beta: 112565560.
  (S)-3-Methyl-2-oxopentanoic acid <=> [Dihydrolipoyllysine-residue (2-methylpropanoyl)transferase] S-(2-methylbutanoyl)dihydrolipoyllysine. (S)-3-Methyl-2-oxopentanoic acid + Enzyme N6-(lipoyl)lysine <=> [Dihydrolipoyllysine-residue (2-methylpropanoyl)transferase] S-(2-methylbutanoyl)dihydrolipoyllysine + CO2 (R04225, EC 1.2.4.4). Catalysed by 2-oxoisovalerate dehydrogenase E1 component subunit alpha: 112570590; 2-oxoisovalerate dehydrogenase E1 component subunit beta: 112565560.
  (S)-2-Methylbutanoyl-CoA <=> [Dihydrolipoyllysine-residue (2-methylpropanoyl)transferase] S-(2-methylbutanoyl)dihydrolipoyllysine. (S)-2-Methylbutanoyl-CoA + Enzyme N6-(dihydrolipoyl)lysine <=> CoA + [Dihydrolipoyllysine-residue (2-methylpropanoyl)transferase] S-(2-methylbutanoyl)dihydrolipoyllysine (R03174, EC 2.3.1.168). Catalysed by 2-oxoisovalerate dehydrogenase E2 component (dihydrolipoyl transacylase): 112574494.
  alpha-D-Glucose <=> D-Fructose (R00878, EC 5.3.1.5). Catalysed by xylose isomerase: 112574261.
  D-Fructose <=> D-Fructose 6-phosphate. ATP + D-Fructose <=> ADP + D-Fructose 6-phosphate (R00760, EC 2.7.1.1). Catalysed by hexokinase: 112565245, 112565246.
  D-Fructose <=> D-Fructose 1-phosphate. ATP + D-Fructose <=> ADP + D-Fructose 1-phosphate (R00866, EC 2.7.1.3). Catalysed by ketohexokinase: 112557004, 112566312.
  D-Fructose 1-phosphate <=> Glycerone phosphate. D-Fructose 1-phosphate <=> Glycerone phosphate + D-Glyceraldehyde (R02568, EC 4.1.2.13). Catalysed by fructose-bisphosphate aldolase, class I: 112561943, 112561944.
  alpha-D-Glucose <=> beta-D-Glucose (R01602, EC 5.1.3.3). Catalysed by aldose 1-epimerase: 112570188, 112570189.
  beta-D-Glucose <=> beta-D-Glucose 6-phosphate. ATP + beta-D-Glucose <=> ADP + beta-D-Glucose 6-phosphate (R01600, EC 2.7.1.1). Catalysed by hexokinase: 112565245, 112565246.
  beta-D-Glucose <=> beta-D-Glucose 6-phosphate. beta-D-Glucose + ADP <=> beta-D-Glucose 6-phosphate + AMP (R09086, EC 2.7.1.147). Catalysed by ADP-dependent glucokinase: 112553588, 112570119.
  alpha-D-Glucose <=> Dextrin. Dextrin + H2O <=> D-Glucose + Dextrin (R01791, EC 3.2.1.3). Catalysed by maltase-glucoamylase: 112573691.
  (Man)1 (Ser/Thr)1 <=> (GlcNAc)1 (Man)1 (Ser/Thr)1. UDP-N-acetyl-D-glucosamine + G13027 <=> UDP + G13026 (R07619, EC 2.4.1.-). Catalysed by beta-1,2-N-acetylglucosaminyltransferase: 112574005.
